Sulfur metabolism in Escherichia coli PA2
Subsystem of AGORA2 Escherichia coli PA2, a genome-scale metabolic model of Escherichia coli PA2, version 2.01. It holds 7 reactions and 9 genes.

reaction | equation | compartment | EC | gene rule | PMID
SADT2: Sulfate adenyltransferase | ATP + GTP + H2O + sulfate => 5-adenylyl sulfate(2-) + GDP + phosphate + Diphosphate | cytosol | 2.7.7.4 | ECPA2_RS08105 and ECPA2_RS08100 | -
TAUDO: Taurine dioxygenase | 2-Oxoglutarate + O2 + Taurine => Aminoacetaldehyde + CO2 + H+ + Sulfite + Succinate | cytosol | 1.14.11.17 | ECPA2_RS21450 | -
SULRi: sulfite reductase (NADPH2) | 5 H+ + 3 NADPH + Sulfite => 3 H2O + Hydrogen sulfide + 3 NADP+ | cytosol | 1.8.1.2 | 1005487.3.3543_14.peg or 1005487.3.3544_15.peg | -
THSFST: Thiosulfate Sulfurtransferase | hydrogen cyanide + thiosulfate(2-) <=> H+ + Sulfite + thiocyanate | cytosol | 2.8.1.1 | ECPA2_RS04960 | -
TFMO2: FMN-dependent monooxygenase taurine | Reduced FMN + O2 + Taurine => Aminoacetaldehyde + FMN + H2O + H+ + Sulfite | cytosol | - | ECPA2_RS18495 | -
PAAMOR: AMP,sulfite:thioredoxin-disulfide oxidoreductase(adenosine-5-phosphosulfate-forming) | H2O + Phosphoadenosine phosphosulfate + Reduced thioredoxin => AMP + 2 H+ + phosphate + Sulfite + Oxidized thioredoxin | cytosol | 1.8.4.10 | unknown gene and ECPA2_RS08050 | -
TRDRr: Thioredoxin reductase (EC 1.8.1.9) | H+ + NADPH + Oxidized thioredoxin <=> NADP+ + Reduced thioredoxin | cytosol | 1.8.1.9 | ECPA2_RS18720 | -

Genes: ECPA2_RS08050, ECPA2_RS08105, ECPA2_RS08100, 1005487.3.3543_14.peg, 1005487.3.3544_15.peg, ECPA2_RS21450, ECPA2_RS18495, ECPA2_RS04960, ECPA2_RS18720